Nicotinamide nucleotide metabolism in Mycobacterium tuberculosis H37Rv
Subsystem of Galagan2015 (erolkavvas/iEK1011_materials), a genome-scale metabolic model of Mycobacterium tuberculosis H37Rv. It holds 8 reactions and 9 genes.

1. serine/threonine-protein kinase PknG
   NACD + ATP -> NACN + ADP  (cytoplasm)
   Genes: pknG

2. ribosylnicotinamide kinase
   ATP + NAMD -> NAMN + ADP  (cytoplasm)

3. nicotinate-nucleotide adenylyltransferase
   ATP + NAMN -> PPi + NAD  (cytoplasm)
   Genes: nadD

4. NAD(P) transhydrogenase (pntAa AND pntAb AND pntB)
   NADPH + NAD <-> NADH + NADP  (cytoplasm)
   Genes: pntAa and pntB and pntAb

5. NAD kinase
   ATP + NAD -> NADP + ADP  (cytoplasm)
   Genes: ppnK

6. NADP phosphatase
   NADP -> PI + NAD  (cytoplasm)

7. Probable Soluble Pyrimidine Nucleotide Transhydrogenase sthA
   NADPH + NAD -> NADH + NADP  (cytoplasm)
   Genes: sthA or lpdA

8. Probable NADH Pyrophosphatase nudC
   NAD -> NAMN + AMP  (cytoplasm)
   Genes: nudC